agita_genomic (mishakula-group/Dechloromonas_agitata_GSM): pyrimidine deoxyribonucleotides biosynthesis from CTP
Organism: an organism or community that the file does not name
38 reactions and 15 genes.

1. 5,10-Methylenetetrahydrofolate:dUMP C-methyltransferase (TMDS), EC 2.1.1.45
   5-10-Methylenetetrahydrofolate + dUMP-c0 -> Dihydrofolate-c0 + dTMP-c0  (cytosol)
   Genes: NZ_KI912532_1_1518972_1518181
   KEGG R02101; MetaNetX MNXR104889

2. ATP:dTMP phosphotransferase (DTMPK), EC 2.7.4.12, 2.7.4.13, 2.7.4.9
   H+-c0 + ATP-c0 + dTMP-c0 <-> ADP-c0 + dTDP-c0  (cytosol)
   Genes: NZ_KI912532_1_1263520_1264131 or NZ_KI912532_1_2754428_2753820
   KEGG R02094; MetaNetX MNXR97804

3. ATP:2'-deoxy-5-hydroxymethylcytidine-5'-diphosphate phosphotransferase (rxn00107_c0), EC 2.7.4.6
   ATP-c0 + 2'-Deoxy-5-hydroxymethylcytidine-5'-diphosphate <-> ADP-c0 + 2'-Deoxy-5-hydroxymethylcytidine-5'-triphosphate  (cytosol)
   Genes: NZ_KI912532_1_2132336_2132755
   KEGG R00139; MetaNetX MNXR106405

4. ATP:5-hydroxymethyldeoxycytidylate phosphotransferase (rxn00108_c0), EC 2.7.4.12, 2.7.4.13, 2.7.4.9
   ADP-c0 + 2'-Deoxy-5-hydroxymethylcytidine-5'-diphosphate <-> H+-c0 + ATP-c0 + 5-Hydroxymethyldeoxycytidylate  (cytosol)
   Genes: NZ_KI912532_1_1263520_1264131 or NZ_KI912532_1_2754428_2753820
   KEGG R00140; MetaNetX MNXR106406

5. ATP phosphohydrolase (ATPM), EC 7.1.2.2, 3.6.3.14
   H2O-c0 + ATP-c0 -> Phosphate-c0 + H+-c0 + ADP-c0  (cytosol)
   Genes: (NZ_KI912532_1_1004629_1003229 and NZ_KI912532_1_1007083_1005554) or NZ_KI912532_1_1418424_1419413 or NZ_KI912532_1_297616_298392 or NZ_KI912532_1_2990090_2991106 or NZ_KI912532_1_694196_692751
   KEGG R00086; MetaNetX MNXR96131

6. ATP:UDP phosphotransferase (NDPK2), EC 2.7.4.6
   ATP-c0 + UDP-c0 <-> ADP-c0 + UTP-c0  (cytosol)
   Genes: NZ_KI912532_1_2132336_2132755
   KEGG R00156; MetaNetX MNXR101935

7. ATP:GDP phosphotransferase (ATGDm), EC 2.7.4.6
   ATP-c0 + GDP-c0 <-> ADP-c0 + GTP-c0  (cytosol)
   Genes: NZ_KI912532_1_2132336_2132755
   KEGG R00330; MetaNetX MNXR96119

8. ATP:nucleoside-diphosphate phosphotransferase (rxn00238_c0), EC 2.7.4.6
   ATP-c0 + NDP <-> ADP-c0 + NTP  (cytosol)
   Genes: NZ_KI912532_1_2132336_2132755
   KEGG R00331; MetaNetX MNXR106478

9. ATP:CDP phosphotransferase (NDPK3), EC 2.7.4.6
   ATP-c0 + CDP-c0 <-> ADP-c0 + CTP-c0  (cytosol)
   Genes: NZ_KI912532_1_2132336_2132755
   KEGG R00570; MetaNetX MNXR101936

10. ATP:IDP phosphotransferase (NDPK9), EC 2.7.4.6
   ATP-c0 + IDP-c0 <-> ADP-c0 + ITP-c0  (cytosol)
   Genes: NZ_KI912532_1_2132336_2132755
   KEGG R00722; MetaNetX MNXR101941

11. ATP:dADP phosphotransferase (NDPK8), EC 2.7.4.6
   ATP-c0 + dADP-c0 <-> ADP-c0 + dATP-c0  (cytosol)
   Genes: NZ_KI912532_1_2132336_2132755
   KEGG R01137; MetaNetX MNXR101940

12. ATP:dGDP phosphotransferase (ATDGDm), EC 2.7.4.6
   ATP-c0 + dGDP-c0 <-> ADP-c0 + dGTP-c0  (cytosol)
   Genes: NZ_KI912532_1_2132336_2132755
   KEGG R01857; MetaNetX MNXR96118

13. ATP:dGMP phosphotransferase (DGK1), EC 2.7.4.8
   H+-c0 + ATP-c0 + dGMP-c0 <-> ADP-c0 + dGDP-c0  (cytosol)
   Genes: NZ_KI912532_1_1263526_1264131 or NZ_KI912532_1_2754428_2753820
   KEGG R02090; MetaNetX MNXR97320

14. ATP:dTDP phosphotransferase (NDPK4), EC 2.7.4.6
   ATP-c0 + dTDP-c0 <-> ADP-c0 + TTP-c0  (cytosol)
   Genes: NZ_KI912532_1_2132336_2132755
   KEGG R02093; MetaNetX MNXR101937

15. ATP:dUMP phosphotransferase (URIDK2m), EC 2.7.4.12, 2.7.4.13, 2.7.4.9
   H+-c0 + ATP-c0 + dUMP-c0 <-> ADP-c0 + dUDP-c0  (cytosol)
   Genes: NZ_KI912532_1_2754428_2753820
   KEGG R02098; MetaNetX MNXR105160

16. ATP:dCDP phosphotransferase (NDPK7), EC 2.7.4.6
   ATP-c0 + dCDP-c0 <-> ADP-c0 + dCTP-c0  (cytosol)
   Genes: NZ_KI912532_1_2132336_2132755
   KEGG R02326; MetaNetX MNXR101939

17. ATP:dUDP phosphotransferase (NDPK6), EC 2.7.4.6
   ATP-c0 + dUDP-c0 <-> ADP-c0 + dUTP-c0  (cytosol)
   Genes: NZ_KI912532_1_2132336_2132755
   KEGG R02331; MetaNetX MNXR101938

18. ATP:dIDP phosphotransferase (NDPK10), EC 2.7.4.6
   ATP-c0 + dIDP-c0 <-> ADP-c0 + dITP-c0  (cytosol)
   Genes: NZ_KI912532_1_2132336_2132755
   KEGG R03530; MetaNetX MNXR101934

19. 2'-Deoxyadenosine 5'-diphosphate:oxidized-thioredoxin 2'-oxidoreductase (RNDR1), EC 1.17.4.1
   ADP-c0 + trdrd-c0 -> H2O-c0 + dADP-c0 + trdox-c0  (cytosol)
   Genes: NZ_KI912532_1_3023472_3026126 and NZ_KI912532_1_3027192_3028181
   KEGG R02017; MetaNetX MNXR104060

20. UTP phosphohydrolase (NDP8ex), EC 3.6.1.15
   H2O-c0 + UTP-c0 -> Phosphate-c0 + H+-c0 + UDP-c0  (cytosol)
   KEGG R00159; MetaNetX MNXR101933

21. TMDSf (rxn11007_c0), EC 2.1.1.45
   5-10-Methylenetetrahydrofolate + dUMP-c0 + FMNH2-c0 <-> H+-c0 + FMN-c0 + Tetrahydrofolate + dTMP-c0  (cytosol)
   Genes: NZ_KI912532_1_1518972_1518181

22. 2'-Deoxyuridine 5'-diphosphate:oxidized-thioredoxin 2'-oxidoreductase (RNDR4), EC 1.17.4.1
   UDP-c0 + trdrd-c0 -> H2O-c0 + dUDP-c0 + trdox-c0  (cytosol)
   Genes: NZ_KI912532_1_3023472_3026126 and NZ_KI912532_1_3027192_3028181
   KEGG R02018; MetaNetX MNXR104066

23. GTP phosphohydrolase (NTP3), EC 3.6.1.15
   H2O-c0 + GTP-c0 -> Phosphate-c0 + H+-c0 + GDP-c0  (cytosol)
   KEGG R00335; MetaNetX MNXR102043

24. 2'-Deoxyguanosine 5'-diphosphate:oxidized-thioredoxin 2'-oxidoreductase (RNDR2), EC 1.17.4.1
   GDP-c0 + trdrd-c0 -> H2O-c0 + dGDP-c0 + trdox-c0  (cytosol)
   Genes: NZ_KI912532_1_3023472_3026126 and NZ_KI912532_1_3027192_3028181
   KEGG R02019; MetaNetX MNXR104062

25. CTP phosphohydrolase (NTP5), EC 3.6.1.15
   H2O-c0 + CTP-c0 -> Phosphate-c0 + H+-c0 + CDP-c0  (cytosol)
   KEGG R00569; MetaNetX MNXR102045

26. 2'-Deoxycytidine diphosphate:oxidized-thioredoxin 2'-oxidoreductase (RNDR3), EC 1.17.4.1
   CDP-c0 + trdrd-c0 -> H2O-c0 + dCDP-c0 + trdox-c0  (cytosol)
   Genes: NZ_KI912532_1_3023472_3026126 and NZ_KI912532_1_3027192_3028181
   KEGG R02024; MetaNetX MNXR104064

27. dCDP nucleotidohydrolase (NDP6), EC 3.6.1.9, 3.6.1.12, 3.6.1.65
   H2O-c0 + dCDP-c0 -> Phosphate-c0 + 2 H+-c0 + dCMP-c0  (cytosol)
   Genes: NZ_KI912532_1_676148_675546
   KEGG R01667; MetaNetX MNXR101930

28. Thiamin diphosphate phosphohydrolase (TDP), EC 3.6.1.15
   H2O-c0 + TPP-c0 -> Phosphate-c0 + 2 H+-c0 + Thiamine phosphate-c0  (cytosol)
   KEGG R00615; MetaNetX MNXR104756

29. ITP phosphohydrolase (ITPA), EC 3.6.1.15
   H2O-c0 + ITP-c0 -> Phosphate-c0 + H+-c0 + IDP-c0  (cytosol)
   KEGG R00719; MetaNetX MNXR100892

30. NTP phosphohydrolase (rxn01666_c0), EC 3.6.1.15
   H2O-c0 + NTP -> Phosphate-c0 + H+-c0 + NDP  (cytosol)
   KEGG R02319; MetaNetX MNXR107440

31. dUTP nucleotidohydrolase (NTP8), EC 3.6.1.15
   H2O-c0 + dUTP-c0 -> Phosphate-c0 + H+-c0 + dUDP-c0  (cytosol)
   KEGG R02330; MetaNetX MNXR102047

32. 2'-Deoxyribonucleoside diphosphate:oxidized-thioredoxin 2'-oxidoreductase (rxn06641_c0), EC 1.17.4.1
   H2O-c0 + trdox-c0 + 2'-Deoxyribonucleoside diphosphate <-> trdrd-c0 + Ribonucleoside diphosphate  (cytosol)
   Genes: NZ_KI912532_1_3023472_3026126 and NZ_KI912532_1_3027192_3028181
   KEGG R04294; MetaNetX MNXR108790

33. nucleoside-triphosphatase (dITP) (rxn09011_c0), EC 3.6.1.15
   H2O-c0 + dITP-c0 -> Phosphate-c0 + H+-c0 + dIDP-c0  (cytosol)

34. nucleoside triphosphate phosphohydrolase (NTP4), EC 3.6.1.15
   H2O-c0 + dGTP-c0 -> Phosphate-c0 + H+-c0 + dGDP-c0  (cytosol)
   MetaNetX MNXR102044

35. nucleoside triphosphate phosphohydrolase (NTP2), EC 3.6.1.15
   H2O-c0 + dATP-c0 -> Phosphate-c0 + H+-c0 + dADP-c0  (cytosol)
   MetaNetX MNXR102042

36. nucleoside triphosphate phosphohydrolase (NTP6), EC 3.6.1.15
   H2O-c0 + dCTP-c0 -> Phosphate-c0 + H+-c0 + dCDP-c0  (cytosol)
   MetaNetX MNXR102046

37. NUCLEOSIDE-TRIPHOSPHATASE-RXN (rxn38189_c0), EC 3.6.1.15
   H2O-c0 + TTP-c0 -> Phosphate-c0 + H+-c0 + dTDP-c0  (cytosol)

38. ATP:deoxynucleoside-phosphate phosphotransferase (rxn06630_c0), EC 2.7.4.12, 2.7.4.13, 2.7.4.9
   ATP-c0 + Deoxynucleoside phosphate <-> ADP-c0 + Deoxynucleoside diphosphate  (cytosol)
   Genes: NZ_KI912532_1_1263520_1264131 or NZ_KI912532_1_2754428_2753820 or NZ_KI912532_1_3307739_3307098

Genes: NZ_KI912532_1_1004629_1003229, NZ_KI912532_1_1007083_1005554, NZ_KI912532_1_1418424_1419413, NZ_KI912532_1_297616_298392, NZ_KI912532_1_2990090_2991106, NZ_KI912532_1_694196_692751, NZ_KI912532_1_2132336_2132755, NZ_KI912532_1_1263520_1264131, NZ_KI912532_1_2754428_2753820, NZ_KI912532_1_676148_675546, NZ_KI912532_1_1263526_1264131, NZ_KI912532_1_1518972_1518181, NZ_KI912532_1_3023472_3026126, NZ_KI912532_1_3027192_3028181, NZ_KI912532_1_3307739_3307098